Cardiolipin Biosynthesis CL(14:1(9Z)/16:0/20:4(5Z,8Z,11Z,14Z)/22:1(13Z)) (SMP0097293, PW098316)

Organism: Drosophila melanogaster
Category: Metabolic

Summary
Cardiolipin (CL) is an important component of the inner mitochondrial membrane where it constitutes about 20% of the total lipid composition. It is essential for the optimal function of numerous enzymes that are involved in mitochondrial energy metabolism (Wikipedia). Cardiolipin biosynthesis occurs mainly in the mitochondria, but there also exists an alternative synthesis route for CDP-diacylglycerol that takes place in the endoplasmic reticulum. This second route may supplement this pathway. All membrane-localized enzymes are coloured dark green in the image. First, dihydroxyacetone phosphate (or glycerone phosphate) from glycolysis is used by the cytosolic enzyme glycerol-3-phosphate dehydrogenase [NAD(+)] to synthesize sn-glycerol 3-phosphate. Second, the mitochondrial outer membrane enzyme glycerol-3-phosphate acyltransferase esterifies an acyl-group to the sn-1 position of sn-glycerol 3-phosphate to form 1-acyl-sn-glycerol 3-phosphate (lysophosphatidic acid or LPA). Third, the enzyme 1-acyl-sn-glycerol-3-phosphate acyltransferase converts LPA into phosphatidic acid (PA or 1,2-diacyl-sn-glycerol 3-phosphate) by esterifying an acyl-group to the sn-2 position of the glycerol backbone. PA is then transferred to the inner mitochondrial membrane to continue cardiolipin synthesis. Fourth, magnesium-dependent phosphatidate cytidylyltransferase catalyzes the conversion of PA into CDP-diacylglycerol. Fifth, CDP-diacylglycerol--glycerol-3-phosphate 3-phosphatidyltransferase synthesizes phosphatidylglycerophosphate (PGP). Sixth, phosphatidylglycerophosphatase and protein-tyrosine phosphatase dephosphorylates PGP to form phosphatidylglycerol (PG). Last, cardiolipin synthase catalyzes the synthesis of cardiolipin by transferring a phosphatidyl group from a second CDP-diacylglycerol to PG. It requires a divalent metal cation cofactor.

Steps
1. NADH + Dihydroxyacetone phosphate + Hydrogen Ion => NAD + Glycerol 3-phosphate; catalyst: Glycerol-3-phosphate dehydrogenase [NAD(+)], cytoplasmic (Gpdh)
2. Myristoleoyl-CoA + Glycerol 3-phosphate => Coenzyme A + LPA(14:1(9Z)/0:0); catalyst: BcDNA.GH07066 (mino)
3. Palmityl-CoA + LPA(14:1(9Z)/0:0) => Coenzyme A + PA(14:1(9Z)/16:0); catalyst: 1-acyl-sn-glycerol-3-phosphate acyltransferase (Agpat1)
4. Transport: PA(14:1(9Z)/16:0) [Mitochondrial Outer Membrane] => PA(14:1(9Z)/16:0) [Mitochondrial Inner Membrane]
5. Cytidine triphosphate + PA(14:1(9Z)/16:0) => Pyrophosphate + CDP-DG(14:1(9Z)/16:0); catalyst: Phosphatidate cytidylyltransferase (CdsA-RA); EC 2.7.7.41
6. CDP-DG(14:1(9Z)/16:0) + Glycerol 3-phosphate => Cytidine monophosphate + PGP(14:1(9Z)/16:0); catalyst: CDP-diacylglycerol--glycerol-3-phosphate 3-phosphatidyltransferase (PL D); EC 2.7.8.5
7. Water + PGP(14:1(9Z)/16:0) => PG(14:1(9Z)/16:0) + Phosphate; catalyst: Phosphatidylglycerophosphatase and protein-tyrosine phosphatase 1 (PTPMT1)
8. CDP-DG(20:4(5Z,8Z,11Z,14Z)/22:1(13Z)) + PG(14:1(9Z)/16:0) => Cytidine monophosphate + CL(14:1(9Z)/16:0/20:4(5Z,8Z,11Z,14Z)/22:1(13Z)); catalyst: Probable cardiolipin synthase (CMP-forming) (CLS)

Linked pathways
Glycolysis via Dihydroxyacetone phosphate

Proteins
Phosphatidate cytidylyltransferase (CdsA-RA, B6IDT4); BcDNA.GH07066 (mino, Q9Y137); 1-acyl-sn-glycerol-3-phosphate acyltransferase (Agpat1, Q9VYJ4); Glycerol-3-phosphate dehydrogenase [NAD(+)], cytoplasmic (Gpdh, Q9VML0); CDP-diacylglycerol--glycerol-3-phosphate 3-phosphatidyltransferase (PL D, Q9VE36); Phosphatidylglycerophosphatase and protein-tyrosine phosphatase 1 (PTPMT1, Q9VCI6); Probable cardiolipin synthase (CMP-forming) (CLS, Q9VBN4)

Metabolites
CDP-DG(14:1(9Z)/16:0); CDP-DG(20:4(5Z,8Z,11Z,14Z)/22:1(13Z)); CL(14:1(9Z)/16:0/20:4(5Z,8Z,11Z,14Z)/22:1(13Z)); Coenzyme A; Cytidine monophosphate; Cytidine triphosphate; Dihydroxyacetone phosphate; Glycerol 3-phosphate; Hydrogen Ion; LPA(14:1(9Z)/0:0); Myristoleoyl-CoA; NAD; NADH; PA(14:1(9Z)/16:0); PG(14:1(9Z)/16:0); PGP(14:1(9Z)/16:0); Palmityl-CoA; Phosphate; Pyrophosphate; Water